SRR9275158.asm1 (Gibbons-Lab/2021_microbiome_course_data): Phenylalanine, tyrosine and tryptophan biosynthesis
Organism: an organism or community that the file does not name
3 reactions and 3 genes.
The model file names no subsystems; reactions are grouped by the subsystem or pathway that their identifiers have in BiGG, VMH, KEGG or MetaCyc, so a group may be only a fragment of its pathway.

1. Anthranilate synthase 2, EC 4.1.3.27
   Chorismate + Ammonium -> Anthranilate + H2O + H+ + Pyruvate  (cytosol)
   Genes: k141_108_44 or k141_108_45 or (k141_108_44 and k141_108_45)

2. L-Arogenate hydro-lyase, EC 4.2.1.51, 4.2.1.91
   L-Arogenate -> CO2 + H2O + L-Phenylalanine  (cytosol)
   Genes: k141_139_28

3. C4HP
   3-(4-Hydroxyphenyl)pyruvate + H+ <-> 4-Hydroxyphenylacetaldehyde + CO2  (cytosol)